2025-01-21-gap-filled-all-sequential (C-CoMP-STC/GEM-mit1002): Valine, leucine and isoleucine biosynthesis
Organism: an organism or community that the file does not name
9 reactions and 5 genes.
The model file names no subsystems; reactions are grouped by the subsystem or pathway that their identifiers have in BiGG, VMH, KEGG or MetaCyc, so a group may be only a fragment of its pathway.

- NADP + 2,3-Dihydroxy-3-methylvalerate <-> NADPH + H+ + (R)-3-Hydroxy-3-methyl-2-oxopentanoate in the cytosol. (R)-2,3-Dihydroxy-3-methylpentanoate:NADP+ oxidoreductase (isomerizing) (EC 1.1.1.86), encoded by 3924_gene or 3924_gene.
- 2-Aceto-2-hydroxybutanoate <-> (R)-3-Hydroxy-3-methyl-2-oxopentanoate in the cytosol. (S)-2-Aceto-2-hydroxybutanoate:NADP+ oxidoreductase (isomerizing) (EC 1.1.1.86, 5.4.99.3), encoded by 3924_gene or 3924_gene.
- Pyruvate + L-Valine <-> L-Alanine + 3-Methyl-2-oxobutanoate in the cytosol. L-Valine:pyruvate aminotransferase (EC 2.6.1.66), encoded by 2260_gene.
- H2O + Acetyl-CoA + 3-Methyl-2-oxobutanoate -> 2-Isopropylmalate + CoA + H+ in the cytosol. acetyl-CoA:3-methyl-2-oxobutanoate C-acetyltransferase (thioester-hydrolysing, carboxymethyl-forming) (EC 4.1.3.12, 2.3.3.13), no gene assigned.
- H2O + NAD + L-Isoleucine <-> NADH + NH3 + H+ + 3MOP in the cytosol. L-Isoleucine:NAD+ oxidoreductase(deaminating) (EC 1.4.1.9), encoded by 1120_gene.
- NADP + 2,3-Dihydroxy-isovalerate <-> NADPH + H+ + 2-Oxo-3-hydroxyisovalerate in the cytosol. (R)-2,3-Dihydroxy-3-methylbutanoate:NADP+ oxidoreductase (isomerizing) (EC 1.1.1.86), encoded by 3924_gene or 3924_gene.
- Pyruvate + H+ + 2-Oxobutyrate -> CO2 + 2-Aceto-2-hydroxybutanoate in the cytosol. pyruvate:2-oxobutanoate acetaldehydetransferase (decarboxylating) (EC 2.2.1.6), encoded by 487_gene and 488_gene.
- 2 Pyruvate + H+ -> CO2 + (2S)-2-hydroxy-2-methyl-3-oxobutanoate in the cytosol. pyruvate:pyruvate acetaldehydetransferase (decarboxylating) (EC 2.2.1.6, 4.1.3.18), encoded by 487_gene and 488_gene.
- H+ + 2-isopropyl-3-oxosuccinate -> CO2 + 4MOP in the cytosol. 2-Oxo-4-methyl-3-carboxypentanoate decarboxylation, no gene assigned.